One subsystem of Model Exported from COBRA Toolbox (emilpaulitz/PCM), a genome-scale metabolic model of Arabidopsis thaliana: 14 reactions and 12 genes.

reaction | equation | compartment | EC | gene rule | PMID
Diffusion of selenate (analogously to SO4) | Selenate [cytosol] ⇌ Selenate [chloroplast] | several | - | - | -
ATP:selenate adenylyltransferase | Adenosine 5-triphosphate + H+, proton + Selenate → Diphosphate, Pyrophosphate + Adenylyl selenate | chloroplast | 2.7.7.4 | APS3 [At4g14680] or APS4 [At5g43780] or APS1 [At3g22890] or APS2 [At1g19920] | -
hydrogen selenide:NADP+ oxidoreductase | 3 Nicotinamide adenine dinucleotide phosphate - reduced + 5 H+, proton + Selenite → 3 H2O, water + 3 Nicotinamide adenine dinucleotide phosphate + Hydrogen selenide | chloroplast | 1.8.1.9 | Lj0g3v0049079.1 or Lj0g3v0049079.2 | -
Hydrogen-sulfide:ferredoxin oxidoreductase | 3 H2O, water + 6 Oxidized ferredoxin + Hydrogen selenide ⇌ 8 H+, proton + 6 Reduced ferredoxin + Selenite | chloroplast | 1.8.7.1 | Lj3g3v3615680.1 | -
S-adenosyl-L-methionine:thiol S-methyltransferase | S-Adenosylmethionine + L-Selenocysteine ⇌ Adenosylhomocysteine + H+, proton + Se-Methyl-L-selenocysteine | chloroplast | 2.1.1.9 | Q4VNK0 | -
S-adenosyl-L-methionine:methaneselenol Se-methyltransferase | S-Adenosylmethionine + Methaneselenol ⇌ Adenosylhomocysteine + H+, proton + Dimethyl selenide | chloroplast | 2.1.1.- | - | -
Se-methyl-L-selenocysteine methaneselenol-lyase (deaminating; pyruvate-forming) | H2O, water + Se-Methyl-L-selenocysteine → Ammonia + Pyruvate + Methaneselenol | chloroplast | 4.4.1.1, 4.4.1.13 | CBL [At3g57050] | -
selenocystathionine L-homocysteine-lyase (deaminating) | H2O, water + L-Selenocystathionine → Ammonia + Pyruvate + Selenohomocysteine | chloroplast | 4.4.1.13 | CBL [At3g57050] | -
Transport of Selenohomocysteine | Selenohomocysteine [chloroplast] → Selenohomocysteine [cytosol] | several | - | - | -
O3-Acetyl-L-serine acetate-lyase (adding hydrogen sulfide) | O-Acetyl-L-serine + Hydrogen selenide → Acetate + H+, proton + L-Selenocysteine | chloroplast | 2.5.1.47 | Lj1g3v4012900.2 or Lj4g3v0510180.1 | -
plant cystathionine gamma-synthase | O-Phosphohomoserine + L-Selenocysteine → Orthophosphate + L-Selenocystathionine | chloroplast | 2.5.1.48 | MTO1 [At3g01120] | -
Boundary reactions, cytosol, both ways: Selenate.
Boundary reactions, cytosol, leaves the system: Selenohomocysteine.
Boundary reactions, chloroplast, leaves the system: Dimethyl selenide.

Subsystem: Selenocompound metabolism